Galactose metabolism in Mannheimia haemolytica M42548
Subsystem of Path2Models BMID000000142234, a genome-scale metabolic model of Mannheimia haemolytica M42548. It holds 11 reactions and 6 genes.
The model assigns no subsystems; reactions are grouped by the KEGG pathway of their KEGG reaction, so a group may be only a fragment of its pathway. Arrows are two-way because the pipeline did not curate directions.

reaction | equation | compartment | EC | gene rule | PMID
MNXR37123_i: UTP:alpha-D-glucose-1-phosphate uridylyltransferase | H(+) + diphosphate(3-) + UDP-D-glucose(2-) <-> H(+) + UTP (3-) + alpha-D-glucose 1-phosphate(2-) | intracellular | 2.7.7.9 | MHH_c19140 | -
MNXR56013_i: UDP-glucose:alpha-D-galactose-1-phosphate uridylyltransferase | alpha-D-galactose 1-phosphate(2-) + UDP-D-glucose(2-) <-> alpha-D-glucose 1-phosphate(2-) + UDP-alpha-D-galactose | intracellular | 2.7.7.12 | MHH_c13190 | -
MNXR55998_i: UDP-glucose 4-epimerase | UDP-D-glucose(2-) <-> UDP-alpha-D-galactose | intracellular | 5.1.3.2 | MHH_c12220 | -
MNXR55540_i: UTP:alpha-D-galactose-1-phosphate uridylyltransferase | H(+) + diphosphate(3-) + UDP-alpha-D-galactose <-> H(+) + UTP (3-) + alpha-D-galactose 1-phosphate(2-) | intracellular | 2.7.7.10 | MHH_c13190 | -
MNXR32659_i: ATP:D-galactose 1-phosphotransferase | H(+) + alpha-D-galactose 1-phosphate(2-) + ADP <-> ATP + D-galactopyranose | intracellular | 2.7.1.6 | MHH_c13180 | -
MNXR59464_i: UTP:D-Tagatose 6-phosphate 1-phosphotransferase | 2 H(+) + D-tagatose 1,6-bisphosphate + UDP <-> UTP (3-) + D-tagatofuranose 6-phosphate(2-) | intracellular | 2.7.1.11 | MHH_c25450 | -
MNXR4173_i: ATP:D-tagatose-6-phosphate 1-phosphotransferase | H(+) + D-tagatose 1,6-bisphosphate + ADP <-> ATP + D-tagatofuranose 6-phosphate(2-) | intracellular | 2.7.1.11, 2.7.1.144, 2.7.1.145, 2.7.1.56 | MHH_c25450 | -
MNXR59463_i: CTP:D-Tagatose 6-phosphate 1-phosphotransferase | 2 H(+) + D-tagatose 1,6-bisphosphate + CDP <-> CTP(3-) + D-tagatofuranose 6-phosphate(2-) | intracellular | 2.7.1.11 | MHH_c25450 | -
MNXR59465_i: ITP:D-Tagatose 6-phosphate 1-phosphotransferase | 2 H(+) + D-tagatose 1,6-bisphosphate + IDP <-> ITP(3-) + D-tagatofuranose 6-phosphate(2-) | intracellular | 2.7.1.11 | MHH_c25450 | -
MNXR59507_i: Stachyose fructohydrolase | stachyose + H2O <-> beta-D-fructofuranose + manninotriose | intracellular | 3.2.1.26 | MHH_c09630 | -
MNXR55876_i: Raffinose fructohydrolase | H2O + raffinose <-> melibiose + beta-D-fructofuranose | intracellular | 3.2.1.26 | MHH_c09630 | -

Genes: MHH_c19140, MHH_c25450, MHH_c09630, MHH_c12220, MHH_c13190, MHH_c13180